Pathway: Glycolysis / Gluconeogenesis - Bifidobacterium longum subsp. longum F8
KEGG pathway blg00010
Organism: Bifidobacterium longum subsp. longum F8 (Prokaryotes > Bacteria > Actinomycetota > Bifidobacterium)
Derived from the reference map by orthology, which does not show that the pathway is active here.
Class: Metabolism > Carbohydrate metabolism

Glycolysis (Embden-Meyerhof pathway), glucose => pyruvate (module M00001, partly present)
(1) alpha-D-Glucose => alpha-D-Glucose 6-phosphate. ATP + alpha-D-Glucose <=> ADP + alpha-D-Glucose 6-phosphate (R01786, EC 2.7.1.2). Catalysed by glucokinase: BIL_02990, BIL_07060. Alternatively: Polyphosphate + alpha-D-Glucose <=> Polyphosphate + alpha-D-Glucose 6-phosphate (R02189, EC 2.7.1.63). Catalysed by polyphosphate glucokinase: BIL_01170.
(2) alpha-D-Glucose 6-phosphate <=> D-Fructose 6-phosphate (R13199, EC 5.3.1.9). Catalysed by glucose-6-phosphate isomerase: BIL_15370.
(3) D-Fructose 6-phosphate => D-Fructose 1,6-bisphosphate. Reaction R00756 or R05805. No gene is listed for this step.
(4) D-Fructose 1,6-bisphosphate <=> Glycerone phosphate + D-Glyceraldehyde 3-phosphate (R01068, EC 4.1.2.13). Catalysed by fructose-bisphosphate aldolase, class II: BIL_18580.
(5) Glycerone phosphate <=> D-Glyceraldehyde 3-phosphate. D-Glyceraldehyde 3-phosphate <=> Glycerone phosphate (R01015, EC 5.3.1.1). Catalysed by triosephosphate isomerase (TIM): BIL_09280.
(6) D-Glyceraldehyde 3-phosphate <=> 3-Phospho-D-glyceroyl phosphate. D-Glyceraldehyde 3-phosphate + Orthophosphate + NAD+ <=> 3-Phospho-D-glyceroyl phosphate + NADH + H+ (R01061, EC 1.2.1.12). Catalysed by glyceraldehyde 3-phosphate dehydrogenase (phosphorylating): BIL_07290.
(7) 3-Phospho-D-glyceroyl phosphate <=> 3-Phospho-D-glycerate. ATP + 3-Phospho-D-glycerate <=> ADP + 3-Phospho-D-glyceroyl phosphate (R01512, EC 2.7.2.3). Catalysed by phosphoglycerate kinase: BIL_09270.
(8) 3-Phospho-D-glycerate <=> 2-Phospho-D-glycerate. 2-Phospho-D-glycerate <=> 3-Phospho-D-glycerate (R01518, EC 5.4.2.11). Catalysed by 2,3-bisphosphoglycerate-dependent phosphoglycerate mutase: BIL_03630, BIL_08200.
(9) 2-Phospho-D-glycerate <=> Phosphoenolpyruvate. Reaction R00658. No gene is listed for this step.
(10) Phosphoenolpyruvate => Pyruvate. ATP + Pyruvate <=> ADP + Phosphoenolpyruvate (R00200, EC 2.7.1.40). Catalysed by pyruvate kinase: BIL_12170.

Further reactions
  Enzyme N6-(dihydrolipoyl)lysine <=> Enzyme N6-(lipoyl)lysine. Enzyme N6-(dihydrolipoyl)lysine + NAD+ <=> Enzyme N6-(lipoyl)lysine + NADH + H+ (R07618, EC 1.8.1.4). Catalysed by dihydrolipoyl dehydrogenase: BIL_13020.
  alpha-D-Glucose <=> beta-D-Glucose (R01602, EC 5.1.3.3). Catalysed by aldose 1-epimerase: BIL_07250, BIL_07260.
  beta-D-Glucose => beta-D-Glucose 6-phosphate. ATP + beta-D-Glucose <=> ADP + beta-D-Glucose 6-phosphate (R01600, EC 2.7.1.2). Catalysed by glucokinase: BIL_02990, BIL_07060.
  beta-D-Glucose => beta-D-Glucose 6-phosphate. Polyphosphate + beta-D-Glucose <=> Polyphosphate + beta-D-Glucose 6-phosphate (R02187, EC 2.7.1.63). Catalysed by polyphosphate glucokinase: BIL_01170.
  alpha-D-Glucose 6-phosphate <=> beta-D-Glucose 6-phosphate (R02739, EC 5.3.1.9). Catalysed by glucose-6-phosphate isomerase: BIL_15370.
  alpha-D-Glucose 6-phosphate <=> beta-D-Fructose 6-phosphate (R02740, EC 5.3.1.9). Catalysed by glucose-6-phosphate isomerase: BIL_15370.
  Acetaldehyde <=> Acetate. Acetaldehyde + NAD+ + H2O <=> Acetate + NADH + H+ (R00710, EC 1.2.1.3). Catalysed by aldehyde dehydrogenase (NAD+): BIL_13560.
  (S)-Lactate <=> Pyruvate. (S)-Lactate + NAD+ <=> Pyruvate + NADH + H+ (R00703, EC 1.1.1.27). Catalysed by L-lactate dehydrogenase: BIL_06700, BIL_09300.
  D-Glucose 1-phosphate <=> alpha-D-Glucose 6-phosphate (R00959, EC 5.4.2.2). Catalysed by phosphoglucomutase: BIL_03870.
